Organism: Homo sapiens
Category: Metabolic

## Summary
A triglyceride (TG, triacylglycerol, TAG, or triacylglyceride) is an ester derived from glycerol and three fatty acids. Triglycerides are the main constituents of body fat in humans and other animals, as well as vegetable fat. They are also present in the blood to enable the bidirectional transference of adipose fat and blood glucose from the liver, and are a major component of human skin oils. (Wikipedia) De novo biosynthesis of triglycerides is also known as the phosphatidic acid pathway, and it is mainly associated with the liver and adipose tissue. All membrane-localized enzymes are coloured dark green in the image. First, dihydroxyacetone phosphate (or glycerone phosphate) from glycolysis is used by the cytosolic enzyme glycerol-3-phosphate dehydrogenase [NAD(+)] to synthesize sn-glycerol 3-phosphate. Second, the mitochondrial outer membrane enzyme glycerol-3-phosphate acyltransferase esterifies an acyl-group to the sn-1 position of sn-glycerol 3-phosphate to form 1-acyl-sn-glycerol 3-phosphate (lysophosphatidic acid or LPA). The next three steps are localized to the endoplasmic reticulum membrane. The enzyme 1-acyl-sn-glycerol-3-phosphate acyltransferase converts LPA into phosphatidic acid (1,2-diacyl-sn-glycerol 3-phosphate) by esterifying an acyl-group to the sn-2 position of the glycerol backbone. Next, magnesium-dependent phosphatidate phosphatase catalyzes the conversion of phosphatidic acid into diacylglycerol. Last, the enzyme diacylglycerol O-acyltransferase synthesizes triacylglycerol from diacylglycerol and a fatty acyl-CoA.

## Steps
1. NADH + Dihydroxyacetone phosphate + Hydrogen Ion => NAD + Glycerol 3-phosphate; enzyme: Glycerol-3-phosphate dehydrogenase [NAD(+)], cytoplasmic (GPD1)
2. Oleoyl-CoA + Glycerol 3-phosphate => Coenzyme A + LPA(18:1(9Z)/0:0); enzyme: Glycerol-3-phosphate acyltransferase 1, mitochondrial (GPAM)
3. LPA(18:1(9Z)/0:0) + alpha-Linolenoyl-CoA => Coenzyme A + PA(18:1(9Z)/18:3(9Z,12Z,15Z)); enzyme: 1-acyl-sn-glycerol-3-phosphate acyltransferase alpha (AGPAT1)
4. Water + PA(18:1(9Z)/18:3(9Z,12Z,15Z)) => DG(18:1(9Z)/18:3(9Z,12Z,15Z)/0:0) + Phosphate; enzyme: Phosphatidate phosphatase LPIN1 (LPIN1)
5. DG(18:1(9Z)/18:3(9Z,12Z,15Z)/0:0) + Erucoyl-CoA => Coenzyme A + TG(18:1(9Z)/18:3(9Z,12Z,15Z)/22:1(13Z)); enzyme: Diacylglycerol O-acyltransferase 1 (DGAT1)

## Linked pathways
Glycolysis via Dihydroxyacetone phosphate

## Proteins
Glycerol-3-phosphate acyltransferase 1, mitochondrial (GPAM, Q9HCL2); Glycerol-3-phosphate dehydrogenase [NAD(+)], cytoplasmic (GPD1, P21695); 1-acyl-sn-glycerol-3-phosphate acyltransferase alpha (AGPAT1, Q99943); Diacylglycerol O-acyltransferase 1 (DGAT1, O75907); Phosphatidate phosphatase LPIN1 (LPIN1, Q14693)

## Metabolites
Coenzyme A; DG(18:1(9Z)/18:3(9Z,12Z,15Z)/0:0); Dihydroxyacetone phosphate; Erucoyl-CoA; Glycerol 3-phosphate; Hydrogen Ion; LPA(18:1(9Z)/0:0); NAD; NADH; Oleoyl-CoA; PA(18:1(9Z)/18:3(9Z,12Z,15Z)); Phosphate; TG(18:1(9Z)/18:3(9Z,12Z,15Z)/22:1(13Z)); Water; alpha-Linolenoyl-CoA

## References
PMID 18238778, PMID 21873652, PMID 16214399, PMID 8944226, PMID 24549054, PMID 7772607, PMID 14702039, PMID 17974005

Pathway: De Novo Triacylglycerol Biosynthesis TG(18:1(9Z)/18:3(9Z,12Z,15Z)/22:1(13Z)) (SMP0022467, PW023342)